Pathway: Caprolactam degradation - Amycolatopsis sp. CA-230715
KEGG pathway amyz00930
Organism: Amycolatopsis sp. CA-230715 (Prokaryotes > Bacteria > Actinomycetota > Amycolatopsis)
Projected from a reference pathway through KEGG orthologs, so not all of it need apply to this organism.
Only part of this genome's gene assignments is listed here.
Class: Metabolism > Xenobiotics biodegradation and metabolism

## Reactions
  epsilon-Caprolactone => 6-Hydroxyhexanoic acid. epsilon-Caprolactone + H2O <=> 6-Hydroxyhexanoic acid (R03751, EC 3.1.1.17). Catalysed by gluconolactonase: gnl (HUW46_00732).
  Adipyl-CoA => 5-Carboxy-2-pentenoyl-CoA. Adipyl-CoA + FAD <=> 5-Carboxy-2-pentenoyl-CoA + FADH2 (R06943, EC 1.3.99.-). Catalysed by acyl-CoA dehydrogenase: mmgC_13 (HUW46_08345).
  5-Carboxy-2-pentenoyl-CoA => (3S)-3-Hydroxyadipyl-CoA. 5-Carboxy-2-pentenoyl-CoA + H2O <=> (3S)-3-Hydroxyadipyl-CoA (R06942, EC 4.2.1.17). Catalysed by enoyl-CoA hydratase: HUW46_06643; 3-hydroxyacyl-CoA dehydrogenase / enoyl-CoA hydratase / 3-hydroxybutyryl-CoA epimerase: fadJ_3 (HUW46_05790).
  (3S)-3-Hydroxyadipyl-CoA => 3-Oxoadipyl-CoA. (3S)-3-Hydroxyadipyl-CoA + NAD+ <=> 3-Oxoadipyl-CoA + NADH + H+ (R06941, EC 1.1.1.35). Catalysed by 3-hydroxyacyl-CoA dehydrogenase / enoyl-CoA hydratase / 3-hydroxybutyryl-CoA epimerase: fadJ_3.
  Cyclohexane => Cyclohexanol. Cyclohexane + Oxygen + NADH + H+ <=> Cyclohexanol + NAD+ + H2O (R06945, EC 1.14.15.3). Catalysed by alkane 1-monooxygenase: alkB_1 (HUW46_00953).
